One subsystem of iCZ870_CGXII (zhangxinyuya/ecCZ870), a genome-scale metabolic model of an organism or community that the file does not name: 3 reactions and 2 genes.
The model file names no subsystems; reactions are grouped by the subsystem or pathway that their identifiers have in BiGG, VMH, KEGG or MetaCyc, so a group may be only a fragment of its pathway.

1. Aldehyde:NAD+ oxidoreductase, EC 1.2.1.3
   H2O + NAD + Perillaldehyde => NADH + 2 H+ + Perillic acid  (cytosol)
   Genes: CEY17_RS03050 or CEY17_RS13620
   KEGG R06366

2. cis-2-Methyl-5-isopropylhexa-2,5-dienal dehydrogenase, EC 1.2.1.-
   H2O + NAD + cis-2-Methyl-5-isopropylhexa-2,5-dienal => NADH + 2 H+ + cis-2-Methyl-5-isopropylhexa-2,5-dienoic acid  (cytosol)
   KEGG R06407

3. trans-2-Methyl-5-isopropylhexa-2,5-dienal dehydrogenase, EC 1.2.1.-
   H2O + NAD + trans-2-Methyl-5-isopropylhexa-2,5-dienal => NADH + 2 H+ + trans-2-Methyl-5-isopropylhexa-2,5-dienoic acid  (cytosol)
   KEGG R06408

Genes: CEY17_RS03050, CEY17_RS13620

Subsystem: Limonene and pinene degradation